Organism: Bos taurus
Category: Metabolite Pathway / Metabolic
Propagated by homology from SMP0040472

Description
A triglyceride (TG, triacylglycerol, TAG, or triacylglyceride) is an ester derived from glycerol and three fatty acids. Triglycerides are the main constituents of body fat in humans and other animals, as well as vegetable fat. They are also present in the blood to enable the bidirectional transference of adipose fat and blood glucose from the liver, and are a major component of human skin oils (Wikipedia). De novo biosynthesis of triglycerides is also known as the phosphatidic acid pathway, and it is mainly associated with the liver and adipose tissue. All membrane-localized enzymes are coloured dark green in the image. First, dihydroxyacetone phosphate (or glycerone phosphate) from glycolysis is used by the cytosolic enzyme glycerol-3-phosphate dehydrogenase [NAD(+)] to synthesize sn-glycerol 3-phosphate. Second, the mitochondrial outer membrane enzyme glycerol-3-phosphate acyltransferase esterifies an acyl-group to the sn-1 position of sn-glycerol 3-phosphate to form 1-acyl-sn-glycerol 3-phosphate (lysophosphatidic acid or LPA). The next three steps are localized to the endoplasmic reticulum membrane. The enzyme 1-acyl-sn-glycerol-3-phosphate acyltransferase converts LPA into phosphatidic acid (1,2-diacyl-sn-glycerol 3-phosphate) by esterifying an acyl-group to the sn-2 position of the glycerol backbone. Next, magnesium-dependent phosphatidate phosphatase catalyzes the conversion of phosphatidic acid into diacylglycerol. Last, the enzyme diacylglycerol O-acyltransferase synthesizes triacylglycerol from diacylglycerol and a fatty acyl-CoA.

Reactions and transport
1. NADH + Dihydroxyacetone phosphate + Hydrogen Ion => NAD + Glycerol 3-phosphate; catalyst: Glycerol-3-phosphate dehydrogenase [NAD(+)], cytoplasmic (GPD1)
2. Isoeicosanoyl-CoA + Glycerol 3-phosphate => Coenzyme A + LPA(i-20:0/0:0); catalyst: Dihydroxyacetone phosphate acyltransferase (GNPAT)
3. Transport: LPA(i-20:0/0:0) [Mitochondrial Outer Membrane] => LPA(i-20:0/0:0) [Endoplasmic Reticulum Membrane]
4. LPA(i-20:0/0:0) + Isopentadecanoyl-CoA => Coenzyme A + PA(i-20:0/i-15:0); catalyst: 1-acyl-sn-glycerol-3-phosphate acyltransferase alpha (AGPAT1)
5. Water + PA(i-20:0/i-15:0) => DG(i-20:0/i-15:0/0:0) + Phosphate; catalyst: Lipin 1 (LPIN1)
6. DG(i-20:0/i-15:0/0:0) + Isoheneicosanoyl-CoA => Coenzyme A + TG(i-20:0/i-15:0/i-21:0); catalyst: Diacylglycerol O-acyltransferase 1 (DGAT1)

Linked pathways
Glycolysis via Dihydroxyacetone phosphate

Proteins
Glycerol-3-phosphate dehydrogenase [NAD(+)], cytoplasmic (GPD1, Q5EA88); Dihydroxyacetone phosphate acyltransferase (GNPAT, A4IF87); Lipin 1 (LPIN1, E1BPE8); Diacylglycerol O-acyltransferase 1 (DGAT1, Q8MK44); 1-acyl-sn-glycerol-3-phosphate acyltransferase alpha (AGPAT1, Q95JH2)

Metabolites
Coenzyme A; DG(i-20:0/i-15:0/0:0); Dihydroxyacetone phosphate; Glycerol 3-phosphate; Hydrogen Ion; Isoeicosanoyl-CoA; Isoheneicosanoyl-CoA; Isopentadecanoyl-CoA; LPA(i-20:0/0:0); NAD; NADH; PA(i-20:0/i-15:0); Phosphate; TG(i-20:0/i-15:0/i-21:0); Water

References
PMID 8944226, PMID 16305752, PMID 11860120, PMID 19393038, PMID 11827942, PMID 12077321

Pathway: De Novo Triacylglycerol Biosynthesis TG(i-20:0/i-15:0/i-21:0) (SMP0111228, PW112271)